Clostridium_15 (cgj-tang/MAMBO_MCMC_run): Alanine, aspartate and glutamate metabolism
Organism: an organism or community that the file does not name
10 reactions and 11 genes.
The model file names no subsystems; reactions are grouped by the subsystem or pathway that their identifiers have in BiGG, VMH, KEGG or MetaCyc, so a group may be only a fragment of its pathway.

reaction | equation | compartment | EC | gene rule | PMID
rxn01434_c0: L-Citrulline:L-aspartate ligase (AMP-forming) | ATP + L-Aspartate + Citrulline ⇌ PPi + AMP + L-Argininosuccinate | cytosol_0 | 6.3.4.5 | kb|g.376.peg.2367 | -
rxn00802_c0: N-(L-Argininosuccinate) arginie-lyase | L-Argininosuccinate ⇌ L-Arginine + Fumarate | cytosol_0 | 4.3.2.1 | kb|g.376.peg.2466 | -
rxn00347_c0: L-Aspartate ammonia-lyase | L-Aspartate ⇌ NH3 + Fumarate | cytosol_0 | 3.5.1.38, 4.3.1.1 | kb|g.376.peg.2418 | -
rxn00340_c0: L-Aspartate:ammonia ligase (AMP-forming) | ATP + NH3 + L-Aspartate → PPi + AMP + L-Asparagine | cytosol_0 | 6.3.1.1, 6.3.5.4 | kb|g.376.peg.2429 | -
rxn00278_c0: L-Alanine:NAD+ oxidoreductase (deaminating) | H2O + NAD + L-Alanine ⇌ NADH + NH3 + Pyruvate + H+ | cytosol_0 | 1.4.1.1 | kb|g.376.peg.2307 | -
rxn00187_c0: L-Glutamate:ammonia ligase (ADP-forming) | ATP + NH3 + L-Glutamate ⇌ ADP + Phosphate + L-Glutamine + H+ | cytosol_0 | 6.3.1.2 | kb|g.376.peg.71 | -
rxn00555_c0: L-Glutamine:D-fructose-6-phosphate aminotransferase (hexose | L-Glutamine + D-fructose-6-phosphate ⇌ L-Glutamate + D-Glucosamine phosphate | cytosol_0 | 2.6.1.16 | kb|g.376.peg.1173 | -
rxn00260_c0: L-Aspartate:2-oxoglutarate aminotransferase | 2-Oxoglutarate + L-Aspartate ⇌ L-Glutamate + Oxaloacetate | cytosol_0 | 2.6.1.1 | (kb|g.376.peg.291) or (kb|g.376.peg.318) | -
rxn00182_c0: L-Glutamate:NAD+ oxidoreductase (deaminating) | H2O + NAD + L-Glutamate ⇌ NADH + NH3 + 2-Oxoglutarate + H+ | cytosol_0 | 1.4.1.2, 1.4.1.3, 1.4.1.4 | kb|g.376.peg.669 | -
rxn00189_c0: L-Glutamine amidohydrolase | H2O + L-Glutamine → NH3 + L-Glutamate | cytosol_0 | 3.5.1.2, 3.5.1.38, 6.3.5.4 | kb|g.376.peg.2475 | -